One subsystem of 1196189.3 (emmamglass/PATHGENN), a genome-scale metabolic model of Listeria monocytogenes serotype 1/2a str. 10-1046: 3 reactions and 2 genes.
The model file names no subsystems; reactions are grouped by the subsystem or pathway that their identifiers have in BiGG, VMH, KEGG or MetaCyc, so a group may be only a fragment of its pathway.
Gene identifiers with a prefix, such as lla:L176238, appear to be sequence matches in KEGG and can belong to other species.

1. 5alpha-pregnane-3,20-dione:NADP+ 5-oxidoreductase, EC 1.3.1.22, 1.3.1.30
   5alpha-Pregnane-3,20-dione + NADP ⇌ Progesterone + NADPH + H+  (cytosol)
   Genes: lla:L176238

2. 5alpha-Dihydrodeoxycorticosterone:NADP+ 5-oxidoreductase, EC 1.3.1.30
   DOC + NADPH + H+ ⇌ Allopregnane-21-ol-3,20-dione + NADP  (cytosol)
   Genes: lla:L176238

3. Estrone 3-sulfate sulfohydrolase, EC 3.1.6.1, 3.1.6.2
   Estrone 3-sulfate + H2O → Estrone + Sulfate + H+  (cytosol)
   Genes: vir:X953_15095

Genes: lla:L176238, vir:X953_15095

Subsystem: Steroid hormone biosynthesis